Chloroalkane and chloroalkene degradation in an organism or community that the file does not name
Subsystem of 1496.3079.PATRIC.KEGGprot.bhi (csbl/cdifficile_diet_interactions), a genome-scale metabolic model of an organism or community that the file does not name. It holds 7 reactions and 9 genes.
The model file names no subsystems; reactions are grouped by the subsystem or pathway that their identifiers have in BiGG, VMH, KEGG or MetaCyc, so a group may be only a fragment of its pathway.
Gene identifiers with a prefix, such as cdc:CD196_2070, appear to be sequence matches in KEGG and can belong to other species.

1. Chloroacetaldehyde:NAD+ oxidoreductase (rxn03598_c), EC 1.2.1.-, 1.2.1.3
   2-Chloroethanal + H2O + NAD ⇌ Chloroacetic acid + NADH + 2 H+  (cytosol)
   Genes: cdc:CD196_2070

2. Reduced Ferredoxin:Acetylene Oxidoreductase (Atp-Hydrolysing) (rxn06926_c), EC 1.18.6.1
   Ethyne + H2O + ATP + H+ + Reducedferredoxin ⇌ Ethylene + ADP + Phosphate + Oxidizedferredoxin  (cytosol)
   Genes: metf:CFE53_03355 or mzi:HWN40_01995

3. rxn03790 (rxn03790_c), EC 1.97.1.8
   PCE + H+ ⇌ TCE + Cl-  (cytosol)
   Genes: shal:SHALO_1495

4. rxn03792 (rxn03792_c), EC 1.97.1.8
   TCE + H+ ⇌ cis-1,2-Dichloroethene + Cl-  (cytosol)
   Genes: shal:SHALO_1495

5. rxn03791 (rxn03791_c), EC 1.97.1.8
   H+ + TCE ⇌ trans-1,2-Dichloroethene + Cl-  (cytosol)
   Genes: shal:SHALO_1495

6. cis-3-Chloro-2-propene-1-ol:NAD+ oxidoreductase (rxn14089_c), EC 1.1.1.1
   cis-3-Chloro-2-propene-1-ol + NAD ⇌ NADH + H+ + cis-3-Chloroallyl aldehyde  (cytosol)
   Genes: pdc:CDIF630_03291 or cdf:CD630_03340 or toc:Toce_0214 or pdc:CDIF630_03250 or pfu:PF0075

7. rxn06890 (rxn06890_c), EC 1.2.1.3
   cis-3-Chloroallyl aldehyde + H2O → cis-3-Chloroacrylic acid + 3 H+  (cytosol)
   Genes: cdc:CD196_2070

Genes: cdc:CD196_2070, metf:CFE53_03355, mzi:HWN40_01995, shal:SHALO_1495, pdc:CDIF630_03291, cdf:CD630_03340, toc:Toce_0214, pdc:CDIF630_03250, pfu:PF0075